Path2Models BMID000000140650: Arginine and proline metabolism
Organism: Chloroflexus aurantiacus (strain ATCC 29364 / DSM 637 / Y-400-fl)
52 reactions and 83 genes.
The model assigns no subsystems; reactions are grouped by the KEGG pathway of their KEGG reaction, so a group may be only a fragment of its pathway. Arrows are two-way because the pipeline did not curate directions.

- L-argininium(1+) + fumarate(2-) ⇌ (N(omega)-L-arginino)succinate(1-) in the intracellular. 2-(Nomega-L-arginino)succinate arginine-lyase (fumarate-forming) (EC 4.3.2.1), encoded by Chy400_3610 or MetaCyc_GHIY_3659_MONOMER. KEGG R01086.
- H(+) + diphosphate(3-) + AMP + (N(omega)-L-arginino)succinate(1-) ⇌ L-citrulline zwitterion + ATP + L-aspartate(1-) in the intracellular. L-Citrulline:L-aspartate ligase (AMP-forming) (EC 6.3.4.5), encoded by Chy400_3823 or MetaCyc_GHIY_3875_MONOMER. KEGG R01954.
- H(+) + L-citrulline zwitterion + phosphate ⇌ L-ornithinium(1+) + carbamoyl phosphate(2-) in the intracellular. Carbamoyl-phosphate:L-ornithine carbamoyltransferase (EC 2.1.3.3), encoded by Chy400_1715 or MetaCyc_GHIY_1735_MONOMER or MetaCyc_GHIY_1847_MONOMER. KEGG R01398.
- H2O + L-argininium(1+) ⇌ L-ornithinium(1+) + urea in the intracellular. L-Arginine amidinohydrolase (EC 3.5.3.1), encoded by Chy400_3178 or MetaCyc_GHIY_3225_MONOMER or MetaCyc_GHIY_4171_MONOMER. KEGG R00551.
- H2O + N(2)-acetyl-L-ornithine zwitterion ⇌ L-ornithinium(1+) + acetate in the intracellular. N2-Acetyl-L-ornithine amidohydrolase (EC 3.5.1.14, 3.5.1.16), encoded by Chy400_2846 or Chy400_1372 or Chy400_3612 or MetaCyc_GHIY_2890_MONOMER. KEGG R00669.
- L-ornithinium(1+) + N-acetyl-L-glutamate(2-) ⇌ N(2)-acetyl-L-ornithine zwitterion + L-glutamate in the intracellular. N2-Acetyl-L-ornithine:L-glutamate N-acetyltransferase (EC 2.3.1.35), encoded by Chy400_1372 or Chy400_3612 or Chy400_2846 or MetaCyc_GHIY_3661_MONOMER. KEGG R02282.
- 2-oxoglutarate + N(2)-acetyl-L-ornithine zwitterion ⇌ 2-acetamido-5-oxopentanoate + L-glutamate in the intracellular. N2-Acetyl-L-ornithine:2-oxoglutarate aminotransferase (EC 2.6.1.11), encoded by Chy400_2094 or Chy400_3943 or MetaCyc_GHIY_2119_MONOMER or MetaCyc_GHIY_3996_MONOMER. KEGG R02283.
- H(+) + N-acetyl-L-gamma-glutamyl phosphate(3-) + NADPH ⇌ 2-acetamido-5-oxopentanoate + NADP(+) + phosphate in the intracellular. N-acetyl-L-glutamate-5-semialdehyde:NADP+ 5-oxidoreductase (phosphrylating) (EC 1.2.1.38), encoded by Chy400_0360 or Chy400_3717 or MetaCyc_GHIY_363_MONOMER or MetaCyc_GHIY_3765_MONOMER. KEGG R03443.
- H2O + NADP(+) + L-glutamate ⇌ H(+) + NH4(+) + 2-oxoglutarate + NADPH in the intracellular. L-Glutamate:NADP+ oxidoreductase (deaminating) (EC 1.4.1.13, 1.4.1.2, 1.4.1.3, 1.4.1.4), encoded by Chy400_1839 or Chy400_2231 or Chy400_2542. KEGG R00248.
- H2O + NAD(+) + L-glutamate ⇌ H(+) + NADH(2-) + NH4(+) + 2-oxoglutarate in the intracellular. L-glutamate:NAD+ oxidoreductase (deaminating) (EC 1.4.1.2, 1.4.1.3, 1.4.1.4), encoded by Chy400_1839 or Chy400_2231 or Chy400_2542. KEGG R00243.
- 2-oxoglutarate + 4-hydroxy-L-glutamate(1-) ⇌ L-glutamate + D-4-hydroxy-2-oxoglutarate in the intracellular. L-erythro-4-hydroxyglutamate:2-oxoglutarate aminotransferase (EC 2.6.1.1, 2.6.1.23), encoded by Chy400_2542. KEGG R05052.
- pyruvate + glyoxylate ⇌ D-4-hydroxy-2-oxoglutarate in the intracellular. D-4-Hydroxy-2-oxoglutarate glyoxylate-lyase (EC 4.1.1.3, 4.1.2.14, 4.1.3.16), encoded by Chy400_3298 or Chy400_3694. KEGG R00471.
- 4-hydroxy-L-glutamate(1-) + oxaloacetate ⇌ D-4-hydroxy-2-oxoglutarate + D-aspartate(1-) in the intracellular. D-Aspartate:2-oxoglutarate aminotransferase (EC 2.6.1.21), encoded by Chy400_2542. KEGG R05053.
- H(+) + L-glutamine zwitterion + ADP + phosphate ⇌ NH4(+) + ATP + L-glutamate in the intracellular. L-Glutamate:ammonia ligase (ADP-forming) (EC 6.3.1.2), encoded by Chy400_0916 or Chy400_1571 or Chy400_3659 or MetaCyc_GHIY_926_MONOMER or MetaCyc_GHIY_1591_MONOMER or MetaCyc_GHIY_3707_MONOMER. KEGG R00253.
- 2 H2O + (S)-1-pyrroline-5-carboxylate + NAD(+) ⇌ H(+) + NADH(2-) + L-glutamate in the intracellular. (S)-1-pyrroline-5-carboxylate:NAD+ oxidoreductase (EC 1.5.1.-, 1.5.1.12), encoded by Chy400_1941. KEGG R00707.
- 2 H2O + (S)-1-pyrroline-5-carboxylate + NADP(+) ⇌ H(+) + NADPH + L-glutamate in the intracellular. (S)-1-pyrroline-5-carboxylate:NADP+ oxidoreductase (EC 1.5.1.12), encoded by Chy400_1941 or MetaCyc_GHIY_1965_MONOMER. KEGG R00708.
- H(+) + CoA + N-acetyl-L-glutamate(2-) ⇌ acetyl-CoA(4-) + L-glutamate in the intracellular. acetyl-CoA:L-glutamate N-acetyltransferase (EC 2.1.4.1, 2.3.1.1), encoded by Chy400_1372 or Chy400_3609 or Chy400_3612 or MetaCyc_GHIY_1391_MONOMER or MetaCyc_GHIY_3661_MONOMER. KEGG R00259.
- H2O + L-glutamic 5-semialdehyde zwitterion + NAD(+) ⇌ 2 H(+) + NADH(2-) + L-glutamate in the intracellular. L-Glutamate 5-semialdehyde:NAD+ oxidoreductase (EC 1.5.1.12), encoded by Chy400_1941. KEGG R00245.
- ATP + L-glutamate ⇌ L-gamma-glutamyl phosphate(2-) + ADP in the intracellular. ATP:L-glutamate 5-phosphotransferase (EC 2.7.2.11), encoded by Chy400_1667 or MetaCyc_GHIY_547_MONOMER or MetaCyc_GHIY_1687_MONOMER. KEGG R00239.
- H(+) + L-gamma-glutamyl phosphate(2-) + NADPH ⇌ L-glutamic 5-semialdehyde zwitterion + NADP(+) + phosphate in the intracellular. L-glutamate-5-semialdehyde:NADP+ 5-oxidoreductase (phosphorylating) (EC 1.2.1.41), encoded by Chy400_1753 or MetaCyc_GHIY_1773_MONOMER. KEGG R03313.
- H(+) + H2O + (S)-1-pyrroline-5-carboxylate ⇌ L-glutamic 5-semialdehyde zwitterion in the intracellular. R03314, no gene assigned. KEGG R03314.
- 2 H(+) + (S)-1-pyrroline-5-carboxylate + NADPH ⇌ L-proline + NADP(+) in the intracellular. L-Proline:NADP+ 5-oxidoreductase (EC 1.5.1.2), encoded by Chy400_2414 or MetaCyc_GHIY_2450_MONOMER. KEGG R01251.
- H(+) + H(+) + NADPH + 1-pyrroline-3-hydroxy-5-carboxylate ⇌ NADP(+) + trans-4-hydroxy-L-proline zwitterion in the intracellular. trans-4-Hydroxy-L-proline:NADP+ 5-oxidoreductase (EC 1.5.1.12, 1.5.1.2), encoded by Chy400_2414. KEGG R03293.
- H(+) + H(+) + NADH(2-) + 1-pyrroline-3-hydroxy-5-carboxylate ⇌ NAD(+) + trans-4-hydroxy-L-proline zwitterion in the intracellular. trans-4-Hydroxy-L-proline:NAD+ 5-oxidoreductase (EC 1.5.1.12, 1.5.1.2), encoded by Chy400_2414. KEGG R03291.
- H(+) + FADH2 + 1-pyrroline-3-hydroxy-5-carboxylate ⇌ trans-4-hydroxy-L-proline zwitterion + FAD in the intracellular. trans-4-Hydroxy-L-proline:(acceptor) oxidoreductase (EC 1.5.-.-, 1.5.1.12, 1.5.99.8), encoded by Chy400_2414. KEGG R03295.
- H(+) + H(+) + NADH(2-) + (S)-1-pyrroline-5-carboxylate ⇌ L-proline + NAD(+) in the intracellular. L-Proline:NAD+ 5-oxidoreductase (EC 1.5.1.2, 1.5.99.8), encoded by Chy400_2414. KEGG R01248.
- 2 H2O + NAD(+) + 1-pyrroline-3-hydroxy-5-carboxylate ⇌ H(+) + NADH(2-) + 4-hydroxy-L-glutamate(1-) in the intracellular. L-1-Pyrroline-3-hydroxy-5-carboxylate:NAD+ oxidoreductase (EC 1.5.1.-, 1.5.1.12), encoded by Chy400_1941 or MetaCyc_GHIY_1965_MONOMER. KEGG R04444.
- 2 H2O + NADP(+) + 1-pyrroline-3-hydroxy-5-carboxylate ⇌ H(+) + 4-hydroxy-L-glutamate(1-) + NADPH in the intracellular. L-1-Pyrroline-3-hydroxy-5-carboxylate:NADP+ oxidoreductase (EC 1.5.1.12), encoded by Chy400_1941. KEGG R04445.
- H2O + L-4-hydroxyglutamate semialdehyde + NAD(+) ⇌ 2 H(+) + NADH(2-) + 4-hydroxy-L-glutamate(1-) in the intracellular. L-erythro-4-Hydroxyglutamate:NAD+ oxidoreductase (EC 1.5.1.12, 1.5.99.8), encoded by Chy400_1941. KEGG R05051.
- H2O + 4-ammoniobutanal + NAD(+) ⇌ 2 H(+) + NADH(2-) + 4-aminobutanoate in the intracellular. 4-aminobutanal:NAD+ 1-oxidoreductase (EC 1.2.1.-, 1.2.1.19, 1.2.1.3), encoded by Chy400_1913. KEGG R02549.
- H2O + 4-ammoniobutanal + NADP(+) ⇌ 2 H(+) + 4-aminobutanoate + NADPH in the intracellular. 4-Aminobutyraldehyde:NAD+ oxidoreductase (EC 1.2.1.3), encoded by Chy400_1913. KEGG R01986.
- 2 H(+) + NADH(2-) + 4-acetamidobutanoate ⇌ 4-acetamidobutanal + H2O + NAD(+) in the intracellular. N4-Acetylaminobutanal:NAD+ oxidoreductase (EC 1.2.1.3), encoded by Chy400_1913 or MetaCyc_GHIY_635_MONOMER or MetaCyc_GHIY_1497_MONOMER or MetaCyc_GHIY_1936_MONOMER or MetaCyc_GHIY_3647_MONOMER or MetaCyc_GHIY_1054_MONOMER. KEGG R05050.
- H(+) + NH4(+) + 4-acetamidobutanal + hydrogen peroxide ⇌ H(+) + N-acetylputrescinium + H2O + dioxygen in the intracellular. N-Acetylputrescine:oxygen oxidoreductase(deaminating)(flavin-containing) (EC 1.4.3.4), encoded by Chy400_1500 or MetaCyc_GHIY_2459_MONOMER. KEGG R04025.
- 2 H(+) + NADH(2-) + N-(3-carboxylatopropanoyl)-L-glutamate(3-) ⇌ N-succinyl-L-glutamic 5-semialdehyde(2-) + H2O + NAD(+) in the intracellular. N-succinyl-L-glutamate 5-semialdehyde:NAD+ oxidoreductase (EC 1.2.1.71), encoded by MetaCyc_GHIY_635_MONOMER or MetaCyc_GHIY_1497_MONOMER or MetaCyc_GHIY_1936_MONOMER or MetaCyc_GHIY_3647_MONOMER. KEGG R05049.
- D-proline zwitterion ⇌ L-proline in the intracellular. proline racemase (EC 5.1.1.4), encoded by Chy400_3209 or MetaCyc_GHIY_3257_MONOMER. KEGG R01255.
- L-ornithinium(1+) ⇌ L-proline + NH4(+) in the intracellular. L-ornithine ammonia-lyase (cyclizing; L-proline-forming) (EC 4.3.1.12), encoded by Chy400_3086 or MetaCyc_GHIY_3132_MONOMER. KEGG R00671.
- H2O + 4-guanidiniumylbutanamide(1+) ⇌ 4-guanidinobutanoic acid zwitterion + NH4(+) in the intracellular. 4-Guanidinobutanamide amidohydrolase (EC 3.5.1.4), encoded by Chy400_0639 or Chy400_1737 or MetaCyc_GHIY_647_MONOMER or MetaCyc_GHIY_1757_MONOMER or MetaCyc_GHIY_1520_MONOMER or MetaCyc_GHIY_1878_MONOMER. KEGG R03180.
- H2O + agmatinium(2+) ⇌ N-carbamoylputrescinium(1+) + NH4(+) in the intracellular. Agmatine iminohydrolase (EC 3.5.3.12), encoded by Chy400_3566 or MetaCyc_GHIY_3615_MONOMER. KEGG R01416.
- 2 H(+) + N-carbamoylputrescinium(1+) + H2O ⇌ putrescine + CO(2) + NH4(+) in the intracellular. N-Carbamoylputrescine amidohydrolase (EC 3.5.1.53), encoded by Chy400_3565. KEGG R01152.
- H(+) + L-argininium(1+) ⇌ CO(2) + agmatinium(2+) in the intracellular. L-arginine carboxy-lyase (agmatine-forming) (EC 4.1.1.19), encoded by Chy400_1207. KEGG R00566.
- H2O + agmatinium(2+) ⇌ urea + putrescine in the intracellular. Agmatine amidinohydrolase (EC 3.5.3.11), encoded by MetaCyc_GHIY_4171_MONOMER. KEGG R01157.
- 2 H(+) + N-carbamoylsarcosinate + H2O ⇌ CO(2) + NH4(+) + sarcosine in the intracellular. N-Carbamoylsarcosine amidohydrolase (EC 3.5.1.59), encoded by MetaCyc_GHIY_2473_MONOMER. KEGG R01563.
- 3 H(+) + urea-1-carboxylate + H2O ⇌ 2 CO(2) + 2 NH4(+) in the intracellular. urea-1-carboxylate amidohydrolase (EC 3.5.1.54), encoded by MetaCyc_GHIY_1454_MONOMER. KEGG R00005.
- 3 H(+) + carbamoyl phosphate(2-) + 2 ADP + phosphate ⇌ CO(2) + NH4(+) + H2O + 2 ATP in the intracellular. Carbon-dioxide:ammonia ligase (ADP-forming,carbamate-phosphorylating) (EC 6.3.4.16), encoded by MetaCyc_GHIY_948_MONOMER or MetaCyc_GHIY_1942_MONOMER. KEGG R00149.
- 2 H(+) + carbamoyl phosphate(2-) + ADP ⇌ CO(2) + NH4(+) + ATP in the intracellular. ATP:carbamate phosphotransferase (EC 2.7.2.2), no gene assigned. KEGG R00150.
- H2O + L-glutamine zwitterion ⇌ NH4(+) + L-glutamate in the intracellular. L-Glutamine amidohydrolase (EC 1.4.1.13, 1.4.7.1, 3.5.1.2, 3.5.1.38, 4.3.3.6, 6.3.5.4, 6.3.5.5), encoded by Chy400_0916 or Chy400_1571 or Chy400_3659 or MetaCyc_GHIY_948_MONOMER or MetaCyc_GHIY_1942_MONOMER or MetaCyc_GHIY_2439_MONOMER or MetaCyc_GHIY_3113_MONOMER or MetaCyc_GHIY_3985_MONOMER or MetaCyc_GHIY_3566_MONOMER. KEGG R00256.
- H(+) + creatinine + H2O ⇌ NH4(+) + N-methylhydantoin in the intracellular. Creatinine iminohydrolase (EC 3.5.4.1, 3.5.4.21), no gene assigned. KEGG R02922.
- 2 H(+) + N-carbamoylsarcosinate + ADP + phosphate ⇌ N-methylhydantoin + 2 H2O + ATP in the intracellular. N-Methylimidazolidine-2,4-dione amidohydrolase (ATP-hydrolysing) (EC 3.5.2.14), encoded by Chy400_2436 or Chy400_2437 or MetaCyc_GHIY_2475_MONOMER. KEGG R03187.
- H(+) + AH2 + (S)-1-pyrroline-5-carboxylate ⇌ L-proline + an oxidized electron acceptor in the intracellular. L-proline:(acceptor) oxidoreductase (EC 1.5.99.8), encoded by Chy400_2414. KEGG R01253.
- H2O + N-acetyl-L-citrullinate ⇌ L-citrulline zwitterion + acetate in the intracellular. N-acetyl-L-citrulline amidohydrolase (EC 3.5.1.16, 3.5.1.-), encoded by Chy400_2846 or MetaCyc_GHIY_2890_MONOMER. KEGG R09107.
- ATP + N-acetyl-L-glutamate(2-) ⇌ N-acetyl-L-gamma-glutamyl phosphate(3-) + ADP in the intracellular. ATP:N-acetyl-L-glutamate 5-phosphotransferase (EC 2.7.2.8), encoded by Chy400_1190 or Chy400_3668 or MetaCyc_GHIY_1207_MONOMER or MetaCyc_GHIY_3716_MONOMER. KEGG R02649.
- lipoate + 5-aminopentanoate ⇌ dihydrolipoate + D-proline zwitterion in the intracellular. 5-Aminopentanoate:lipoate oxidoreductase (cyclizing) (EC 1.21.4.1, 1.4.1.12), encoded by MetaCyc_GHIY_55_MONOMER. KEGG R02825.

Genes: Chy400_3823, MetaCyc_GHIY_3875_MONOMER, Chy400_3610, MetaCyc_GHIY_3659_MONOMER, Chy400_1839, Chy400_2231, Chy400_2542, Chy400_0916, Chy400_1571, Chy400_3659, MetaCyc_GHIY_926_MONOMER, MetaCyc_GHIY_1591_MONOMER, MetaCyc_GHIY_3707_MONOMER, Chy400_1941, MetaCyc_GHIY_1965_MONOMER, Chy400_1715, MetaCyc_GHIY_1735_MONOMER, MetaCyc_GHIY_1847_MONOMER, Chy400_3178, MetaCyc_GHIY_3225_MONOMER, MetaCyc_GHIY_4171_MONOMER, Chy400_1372, Chy400_3609, Chy400_3612, MetaCyc_GHIY_1391_MONOMER, MetaCyc_GHIY_3661_MONOMER, Chy400_1190, Chy400_3668, MetaCyc_GHIY_1207_MONOMER, MetaCyc_GHIY_3716_MONOMER, Chy400_0360, Chy400_3717, MetaCyc_GHIY_363_MONOMER, MetaCyc_GHIY_3765_MONOMER, Chy400_2094, Chy400_3943, MetaCyc_GHIY_2119_MONOMER, MetaCyc_GHIY_3996_MONOMER, Chy400_2846, MetaCyc_GHIY_2890_MONOMER, Chy400_2414, MetaCyc_GHIY_2450_MONOMER, Chy400_3209, MetaCyc_GHIY_3257_MONOMER, Chy400_3298, Chy400_3694, Chy400_2436, Chy400_2437, MetaCyc_GHIY_2475_MONOMER, Chy400_0639, Chy400_1737, MetaCyc_GHIY_647_MONOMER, MetaCyc_GHIY_1757_MONOMER, MetaCyc_GHIY_1520_MONOMER, MetaCyc_GHIY_1878_MONOMER, Chy400_1207, Chy400_3566, MetaCyc_GHIY_3615_MONOMER, Chy400_3565, Chy400_1667, MetaCyc_GHIY_547_MONOMER, MetaCyc_GHIY_1687_MONOMER, Chy400_1753, MetaCyc_GHIY_1773_MONOMER, Chy400_1913, Chy400_1500, MetaCyc_GHIY_2459_MONOMER, MetaCyc_GHIY_635_MONOMER, MetaCyc_GHIY_1497_MONOMER, MetaCyc_GHIY_1936_MONOMER, MetaCyc_GHIY_3647_MONOMER, MetaCyc_GHIY_1054_MONOMER, Chy400_3086, MetaCyc_GHIY_3132_MONOMER, MetaCyc_GHIY_948_MONOMER, MetaCyc_GHIY_1942_MONOMER, MetaCyc_GHIY_2439_MONOMER, MetaCyc_GHIY_3113_MONOMER, MetaCyc_GHIY_3985_MONOMER, MetaCyc_GHIY_3566_MONOMER, MetaCyc_GHIY_2473_MONOMER, MetaCyc_GHIY_1454_MONOMER, MetaCyc_GHIY_55_MONOMER